Pathway: Carbon metabolism - Actinomyces slackii
KEGG pathway asla01200
Organism: Actinomyces slackii (Prokaryotes > Bacteria > Actinomycetota > Actinomyces)
The steps and any description are KEGG's general ones. This genome's genes are matched to them by orthology.
Class: Pathway map

Pentose phosphate pathway (Pentose phosphate cycle) (module M00004, complete in this genome)
(1) beta-D-Glucose 6-phosphate => D-Glucono-1,5-lactone 6-phosphate. beta-D-Glucose 6-phosphate + NADP+ <=> D-Glucono-1,5-lactone 6-phosphate + NADPH + H+ (R02736, EC 1.1.1.363, 1.1.1.49). Catalysed by glucose-6-phosphate 1-dehydrogenase: zwf (NCTC11923_01891). Alternatively: beta-D-Glucose 6-phosphate + NAD+ <=> D-Glucono-1,5-lactone 6-phosphate + NADH + H+ (R10907, EC 1.1.1.363). Catalysed by glucose-6-phosphate 1-dehydrogenase: zwf.
(2) D-Glucono-1,5-lactone 6-phosphate => 6-Phospho-D-gluconate. D-Glucono-1,5-lactone 6-phosphate + H2O <=> 6-Phospho-D-gluconate (R02035, EC 3.1.1.31). Catalysed by 6-phosphogluconolactonase: pgl (NCTC11923_01889).
(3) 6-Phospho-D-gluconate => D-Ribulose 5-phosphate. 6-Phospho-D-gluconate + NADP+ <=> D-Ribulose 5-phosphate + CO2 + NADPH + H+ (R01528, EC 1.1.1.44). Catalysed by 6-phosphogluconate dehydrogenase: gnd (NCTC11923_01892). Alternatively: 6-Phospho-D-gluconate + NAD+ <=> D-Ribulose 5-phosphate + CO2 + NADH + H+ (R10221, EC 1.1.1.343). Catalysed by 6-phosphogluconate dehydrogenase: gnd.
(4) D-Ribulose 5-phosphate <=> D-Xylulose 5-phosphate (R01529, EC 5.1.3.1). Catalysed by ribulose-phosphate 3-epimerase: rpe (NCTC11923_01944).
(5) From the product of step 3: D-Ribulose 5-phosphate <=> D-Ribose 5-phosphate. D-Ribose 5-phosphate <=> D-Ribulose 5-phosphate (R01056, EC 5.3.1.6). Catalysed by ribose 5-phosphate isomerase B: rpiB_1 (NCTC11923_00049), rpiB_2 (NCTC11923_01431), rpiB_3 (NCTC11923_01507).
(6) D-Ribose 5-phosphate + D-Xylulose 5-phosphate <=> Sedoheptulose 7-phosphate + D-Glyceraldehyde 3-phosphate. Sedoheptulose 7-phosphate + D-Glyceraldehyde 3-phosphate <=> D-Ribose 5-phosphate + D-Xylulose 5-phosphate (R01641, EC 2.2.1.1). Catalysed by transketolase: tkt (NCTC11923_00051).
(7) Sedoheptulose 7-phosphate + D-Glyceraldehyde 3-phosphate <=> D-Erythrose 4-phosphate + D-Fructose 6-phosphate (R08575, EC 2.2.1.2). Catalysed by transaldolase: tal (NCTC11923_01122).
(8) D-Erythrose 4-phosphate + D-Xylulose 5-phosphate <=> D-Fructose 6-phosphate + D-Glyceraldehyde 3-phosphate. D-Fructose 6-phosphate + D-Glyceraldehyde 3-phosphate <=> D-Erythrose 4-phosphate + D-Xylulose 5-phosphate (R01067, EC 2.2.1.1). Catalysed by transketolase: tkt.
(9) D-Fructose 6-phosphate <=> alpha-D-Glucose 6-phosphate. alpha-D-Glucose 6-phosphate <=> D-Fructose 6-phosphate (R13199, EC 5.3.1.9). Catalysed by glucose-6-phosphate isomerase: pgi (NCTC11923_01834).
(10) alpha-D-Glucose 6-phosphate <=> beta-D-Glucose 6-phosphate (R02739, EC 5.3.1.9). Catalysed by glucose-6-phosphate isomerase: pgi.

Glycolysis (Embden-Meyerhof pathway), glucose => pyruvate (module M00001, complete in this genome)
(1) alpha-D-Glucose => alpha-D-Glucose 6-phosphate. ATP + alpha-D-Glucose <=> ADP + alpha-D-Glucose 6-phosphate (R01786, EC 2.7.1.2). Catalysed by glucokinase: glkA_1 (NCTC11923_00598), glkA_2 (NCTC11923_01451). Alternatively: Polyphosphate + alpha-D-Glucose <=> Polyphosphate + alpha-D-Glucose 6-phosphate (R02189, EC 2.7.1.63). Catalysed by polyphosphate glucokinase: ppgK_1 (NCTC11923_01071), ppgK_2 (NCTC11923_01833).
(2) alpha-D-Glucose 6-phosphate <=> D-Fructose 6-phosphate. Reaction R13199 (pgi), as in step 9 of module M00004.
(3) D-Fructose 6-phosphate => D-Fructose 1,6-bisphosphate. ATP + D-Fructose 6-phosphate <=> ADP + D-Fructose 1,6-bisphosphate (R00756, EC 2.7.1.11). Catalysed by 6-phosphofructokinase 1: pfkA (NCTC11923_01328); ATP-dependent phosphofructokinase / diphosphate-dependent phosphofructokinase: pfkA1 (NCTC11923_01908).
(4) D-Fructose 1,6-bisphosphate <=> Glycerone phosphate + D-Glyceraldehyde 3-phosphate (R01068, EC 4.1.2.13). Catalysed by fructose-bisphosphate aldolase, class II: fba_1 (NCTC11923_00160), fba_2 (NCTC11923_00187).
(5) Glycerone phosphate <=> D-Glyceraldehyde 3-phosphate. D-Glyceraldehyde 3-phosphate <=> Glycerone phosphate (R01015, EC 5.3.1.1). Catalysed by triosephosphate isomerase (TIM): tpiA (NCTC11923_01824).
(6) D-Glyceraldehyde 3-phosphate <=> 3-Phospho-D-glyceroyl phosphate. D-Glyceraldehyde 3-phosphate + Orthophosphate + NAD+ <=> 3-Phospho-D-glyceroyl phosphate + NADH + H+ (R01061, EC 1.2.1.12). Catalysed by glyceraldehyde 3-phosphate dehydrogenase (phosphorylating): gap (NCTC11923_01822).
(7) 3-Phospho-D-glyceroyl phosphate <=> 3-Phospho-D-glycerate. ATP + 3-Phospho-D-glycerate <=> ADP + 3-Phospho-D-glyceroyl phosphate (R01512, EC 2.7.2.3). Catalysed by phosphoglycerate kinase: pgk (NCTC11923_01823).
(8) 3-Phospho-D-glycerate <=> 2-Phospho-D-glycerate. 2-Phospho-D-glycerate <=> 3-Phospho-D-glycerate (R01518, EC 5.4.2.11). Catalysed by 2,3-bisphosphoglycerate-dependent phosphoglycerate mutase: gpmA (NCTC11923_00774).
(9) 2-Phospho-D-glycerate <=> Phosphoenolpyruvate. 2-Phospho-D-glycerate <=> Phosphoenolpyruvate + H2O (R00658, EC 4.2.1.11). Catalysed by enolase 1/2/3: eno (NCTC11923_00136).
(10) Phosphoenolpyruvate => Pyruvate. ATP + Pyruvate <=> ADP + Phosphoenolpyruvate (R00200, EC 2.7.1.40). Catalysed by pyruvate kinase: pyk (NCTC11923_01779).

Citrate cycle, second carbon oxidation, 2-oxoglutarate => oxaloacetate (module M00011, complete in this genome)
(1) 2-Oxoglutarate + Enzyme N6-(lipoyl)lysine => [Dihydrolipoyllysine-residue succinyltransferase] S-succinyldihydrolipoyllysine. 2-Oxoglutarate + Thiamin diphosphate <=> 3-Carboxy-1-hydroxypropyl-ThPP + CO2 (R00621, EC 1.2.4.2). Catalysed by multifunctional 2-oxoglutarate metabolism enzyme: kgd (NCTC11923_02436). Then: 3-Carboxy-1-hydroxypropyl-ThPP + Enzyme N6-(lipoyl)lysine <=> [Dihydrolipoyllysine-residue succinyltransferase] S-succinyldihydrolipoyllysine + Thiamin diphosphate (R03316, EC 1.2.4.2). Catalysed by multifunctional 2-oxoglutarate metabolism enzyme: kgd. Alternatively: 2-Oxoglutarate + Enzyme N6-(lipoyl)lysine <=> [Dihydrolipoyllysine-residue succinyltransferase] S-succinyldihydrolipoyllysine + CO2 (R01700, EC 1.2.4.2). Catalysed by multifunctional 2-oxoglutarate metabolism enzyme: kgd.
(2) [Dihydrolipoyllysine-residue succinyltransferase] S-succinyldihydrolipoyllysine => Succinyl-CoA + Enzyme N6-(dihydrolipoyl)lysine. Succinyl-CoA + Enzyme N6-(dihydrolipoyl)lysine <=> CoA + [Dihydrolipoyllysine-residue succinyltransferase] S-succinyldihydrolipoyllysine (R02570, EC 2.3.1.61). Catalysed by multifunctional 2-oxoglutarate metabolism enzyme: kgd.
(3) Enzyme N6-(dihydrolipoyl)lysine => Enzyme N6-(lipoyl)lysine. Enzyme N6-(dihydrolipoyl)lysine + NAD+ <=> Enzyme N6-(lipoyl)lysine + NADH + H+ (R07618, EC 1.8.1.4). Catalysed by dihydrolipoyl dehydrogenase: pdhD (NCTC11923_02039).
(4) Succinyl-CoA <=> Succinate. ATP + Succinate + CoA <=> ADP + Orthophosphate + Succinyl-CoA (R00405, EC 6.2.1.5). Catalysed by succinyl-CoA synthetase alpha subunit: sucD (NCTC11923_01330); succinyl-CoA synthetase beta subunit: sucC (NCTC11923_01329).
(5) Succinate <=> Fumarate. Quinone + Succinate <=> Hydroquinone + Fumarate (R02164, EC 1.3.5.1). Catalysed by succinate dehydrogenase flavoprotein subunit: frdA_1 (NCTC11923_01092), frdA_2 (NCTC11923_02654); succinate dehydrogenase iron-sulfur subunit: frdB_1 (NCTC11923_01093), frdB_2 (NCTC11923_02655).
(6) Fumarate <=> (S)-Malate. (S)-Malate <=> Fumarate + H2O (R01082, EC 4.2.1.2). Catalysed by fumarate hydratase, class II: fumC-1 (NCTC11923_01271).
(7) (S)-Malate <=> Oxaloacetate. (S)-Malate + NAD+ <=> Oxaloacetate + NADH + H+ (R00342, EC 1.1.1.37). Catalysed by malate dehydrogenase: mdh (NCTC11923_01341).

Glycine cleavage system (module M00621, complete in this genome)
(1) Glycine + Lipoylprotein <=> [Protein]-S8-aminomethyldihydrolipoyllysine + CO2 (R03425, EC 1.4.4.2). Catalysed by glycine cleavage system P protein (glycine dehydrogenase): gcvP (NCTC11923_01517).
(2) [Protein]-S8-aminomethyldihydrolipoyllysine + Tetrahydrofolate <=> Dihydrolipoylprotein + 5,10-Methylenetetrahydrofolate + Ammonia (R04125, EC 2.1.2.10). Catalysed by glycine cleavage system T protein (aminomethyltransferase): gcvT (NCTC11923_01516).
(3) Dihydrolipoylprotein => Lipoylprotein. Dihydrolipoylprotein + NAD+ <=> Lipoylprotein + NADH + H+ (R03815, EC 1.8.1.4). Catalysed by dihydrolipoyl dehydrogenase: pdhD.
(4) From the substrate of step 2: Glycine + Tetrahydrofolate => Ammonia + 5,10-Methylenetetrahydrofolate. Glycine + Tetrahydrofolate + NAD+ <=> 5,10-Methylenetetrahydrofolate + Ammonia + CO2 + NADH + H+ (R01221, EC 1.4.1.27). Catalysed by glycine cleavage system P protein (glycine dehydrogenase): gcvP; dihydrolipoyl dehydrogenase: pdhD; glycine cleavage system T protein (aminomethyltransferase): gcvT; glycine cleavage system H protein: gcvH (NCTC11923_01515).

Serine biosynthesis, glycerate-3P => serine (module M00020, complete in this genome)
(1) 3-Phospho-D-glycerate => 3-Phosphonooxypyruvate. 3-Phospho-D-glycerate + NAD+ <=> 3-Phosphonooxypyruvate + NADH + H+ (R01513, EC 1.1.1.95). Catalysed by D-3-phosphoglycerate dehydrogenase / 2-oxoglutarate reductase: serA (NCTC11923_00513).
(2) 3-Phosphonooxypyruvate => O-Phospho-L-serine. O-Phospho-L-serine + 2-Oxoglutarate <=> 3-Phosphonooxypyruvate + L-Glutamate (R04173, EC 2.6.1.52). Catalysed by phosphoserine aminotransferase: serC (NCTC11923_00514).
(3) O-Phospho-L-serine => L-Serine. O-Phospho-L-serine + H2O <=> L-Serine + Orthophosphate (R00582, EC 3.1.3.3). Catalysed by phosphoserine phosphatase: serB (NCTC11923_01679).

Citrate cycle, first carbon oxidation, oxaloacetate => 2-oxoglutarate (module M00010, complete in this genome)
(1) Oxaloacetate + Acetyl-CoA <=> Citrate. Citrate + CoA <=> Acetyl-CoA + H2O + Oxaloacetate (R00351, EC 2.3.3.1). Catalysed by citrate synthase: gltA2 (NCTC11923_02661).
(2) Citrate => Isocitrate. Citrate <=> cis-Aconitate + H2O (R01325, EC 4.2.1.3). Catalysed by aconitate hydratase: acnA (NCTC11923_01726). Then: Isocitrate <=> cis-Aconitate + H2O (R01900, EC 4.2.1.3). Catalysed by aconitate hydratase: acnA. Alternatively: Citrate <=> Isocitrate (R01324, EC 4.2.1.3). Catalysed by aconitate hydratase: acnA.
(3) Isocitrate => 2-Oxoglutarate. Isocitrate + NADP+ <=> Oxalosuccinate + NADPH + H+ (R01899, EC 1.1.1.42). Catalysed by isocitrate dehydrogenase: icd (NCTC11923_02441). Then: Oxalosuccinate <=> 2-Oxoglutarate + CO2 (R00268, EC 1.1.1.42). Catalysed by isocitrate dehydrogenase: icd. Alternatively: Isocitrate + NADP+ <=> 2-Oxoglutarate + CO2 + NADPH + H+ (R00267, EC 1.1.1.42). Catalysed by isocitrate dehydrogenase: icd.

Cysteine biosynthesis, serine => cysteine (module M00021, complete in this genome)
(1) L-Serine => O-Acetyl-L-serine. L-Serine + Acetyl-CoA <=> O-Acetyl-L-serine + CoA (R00586, EC 2.3.1.30). Catalysed by serine O-acetyltransferase: cysE (NCTC11923_01433).
(2) O-Acetyl-L-serine + Hydrogen sulfide => L-Cysteine. O-Acetyl-L-serine + Hydrogen sulfide <=> L-Cysteine + Acetate (R00897, EC 2.5.1.47). Catalysed by cysteine synthase: cysK1 (NCTC11923_01434).

Phosphate acetyltransferase-acetate kinase pathway, acetyl-CoA => acetate (module M00579, complete in this genome)
(1) Acetyl-CoA <=> Acetyl phosphate. Acetyl-CoA + Orthophosphate <=> CoA + Acetyl phosphate (R00230, EC 2.3.1.8). Catalysed by phosphate acetyltransferase: pta (NCTC11923_01110).
(2) Acetyl phosphate <=> Acetate. ATP + Acetate <=> ADP + Acetyl phosphate (R00315, EC 2.7.2.1). Catalysed by acetate kinase: ackA (NCTC11923_01109).

Further reactions
- Acetyl-CoA => Malonyl-CoA. ATP + Acetyl-CoA + HCO3- <=> ADP + Orthophosphate + Malonyl-CoA (R00742, EC 6.4.1.2). Catalysed by acetyl-CoA/propionyl-CoA/long-chain acyl-CoA carboxylase, biotin carboxylase, biotin carboxyl carrier protein: accC (NCTC11923_01938).
- Propanoyl-CoA => (S)-Methylmalonyl-CoA. ATP + Propanoyl-CoA + HCO3- <=> ADP + Orthophosphate + (S)-Methylmalonyl-CoA (R01859, EC 6.4.1.3). Catalysed by propionyl-CoA carboxylase beta subunit: accD5 (NCTC11923_01937); acetyl-CoA/propionyl-CoA/long-chain acyl-CoA carboxylase, biotin carboxylase, biotin carboxyl carrier protein: accC.
- D-Erythrose 4-phosphate + Glycerone phosphate => Sedoheptulose 1,7-bisphosphate. Sedoheptulose 1,7-bisphosphate <=> Glycerone phosphate + D-Erythrose 4-phosphate (R01829, EC 4.1.2.13). Catalysed by fructose-bisphosphate aldolase, class II: fba_1, fba_2.
- Pyruvate => Phosphoenolpyruvate. ATP + Pyruvate + Orthophosphate <=> AMP + Phosphoenolpyruvate + Diphosphate (R00206, EC 2.7.9.1). Catalysed by pyruvate, orthophosphate dikinase: ppdK (NCTC11923_00966).
- Hydrogen peroxide => Oxygen. 2 Hydrogen peroxide <=> Oxygen + 2 H2O (R00009, EC 1.11.1.6). Catalysed by catalase: katA (NCTC11923_02235).
- Glycine => L-Serine. 5,10-Methylenetetrahydrofolate + Glycine + H2O <=> Tetrahydrofolate + L-Serine (R00945, EC 2.1.2.1). Catalysed by glycine hydroxymethyltransferase: glyA1 (NCTC11923_01191).
- (S)-Malate <=> Pyruvate. (S)-Malate + NAD+ <=> Pyruvate + CO2 + NADH + H+ (R00214, EC 1.1.1.38). Catalysed by malate dehydrogenase (oxaloacetate-decarboxylating): maeB (NCTC11923_01297).
- Acetate => Acetyl-CoA. ATP + Acetate + CoA <=> AMP + Diphosphate + Acetyl-CoA (R00235, EC 6.2.1.1). Catalysed by acetyl-CoA synthetase: acsA (NCTC11923_01273).
- Formate + Tetrahydrofolate => 10-Formyltetrahydrofolate. Tetrahydrofolate + Formate + ATP <=> ADP + Orthophosphate + 10-Formyltetrahydrofolate (R00943, EC 6.3.4.3). Catalysed by formate--tetrahydrofolate ligase: fhs (NCTC11923_01506).
- 10-Formyltetrahydrofolate => 5,10-Methenyltetrahydrofolate. 5,10-Methenyltetrahydrofolate + H2O <=> 10-Formyltetrahydrofolate + H+ (R01655, EC 3.5.4.9). Catalysed by methylenetetrahydrofolate dehydrogenase (NADP+) / methenyltetrahydrofolate cyclohydrolase: folD (NCTC11923_01192).
- 5,10-Methenyltetrahydrofolate => 5,10-Methylenetetrahydrofolate. 5,10-Methylenetetrahydrofolate + NADP+ <=> 5,10-Methenyltetrahydrofolate + NADPH (R01220, EC 1.5.1.5). Catalysed by methylenetetrahydrofolate dehydrogenase (NADP+) / methenyltetrahydrofolate cyclohydrolase: folD.
- 5,10-Methylenetetrahydrofolate => 5-Methyltetrahydrofolate. 5-Methyltetrahydrofolate + NAD+ <=> 5,10-Methylenetetrahydrofolate + NADH + H+ (R07168, EC 1.5.1.54). Catalysed by methylenetetrahydrofolate reductase (NADH): metF (NCTC11923_02187).
- 3-Oxopropanoate => Acetyl-CoA. 3-Oxopropanoate + CoA + NAD+ <=> Acetyl-CoA + CO2 + NADH + H+ (R00705, EC 1.2.1.18, 1.2.1.27). Catalysed by malonate-semialdehyde dehydrogenase (acetylating) / methylmalonate-semialdehyde dehydrogenase: iolA (NCTC11923_01130).
- 3-Oxopropanoate => Acetyl-CoA. 3-Oxopropanoate + CoA + NADP+ <=> Acetyl-CoA + CO2 + NADPH + H+ (R00706, EC 1.2.1.18). Catalysed by malonate-semialdehyde dehydrogenase (acetylating) / methylmalonate-semialdehyde dehydrogenase: iolA.
- D-Ribose 5-phosphate <=> 5-Phospho-alpha-D-ribose 1-diphosphate. ATP + D-Ribose 5-phosphate <=> AMP + 5-Phospho-alpha-D-ribose 1-diphosphate (R01049, EC 2.7.6.1). Catalysed by ribose-phosphate pyrophosphokinase: prs (NCTC11923_00143).
- (Z)-But-2-ene-1,2,3-tricarboxylate <=> (2S,3R)-3-Hydroxybutane-1,2,3-tricarboxylate. (2S,3R)-3-Hydroxybutane-1,2,3-tricarboxylate <=> (Z)-But-2-ene-1,2,3-tricarboxylate + H2O (R04425, EC 4.2.1.99). Catalysed by aconitate hydratase A / 2-methylisocitrate dehydratase: acnA.
- Pyruvate => Acetyl-CoA. Pyruvate + CoA + NAD+ <=> Acetyl-CoA + CO2 + NADH + H+ (R00209, EC 1.2.1.104). Catalysed by pyruvate dehydrogenase E1 component: aceE (NCTC11923_02074); dihydrolipoyl dehydrogenase: pdhD; pyruvate dehydrogenase E2 component (dihydrolipoyllysine-residue acetyltransferase): dlaT (NCTC11923_02040).
- 2-Oxoglutarate => Succinyl-CoA. 2-Oxoglutarate + CoA + NAD+ <=> Succinyl-CoA + CO2 + NADH + H+ (R08549, EC 1.2.1.105). Catalysed by dihydrolipoyl dehydrogenase: pdhD; multifunctional 2-oxoglutarate metabolism enzyme: kgd.
- alpha-D-Glucose 6-phosphate <=> beta-D-Fructose 6-phosphate (R02740, EC 5.3.1.9). Catalysed by glucose-6-phosphate isomerase: pgi.
- L-Serine => Ammonia + Pyruvate. L-Serine <=> Pyruvate + Ammonia (R00220, EC 4.3.1.17, 4.3.1.19). Catalysed by L-serine dehydratase: sdaA (NCTC11923_00677); threonine dehydratase: ilvA (NCTC11923_00099).
- Ammonia => Carbamoyl phosphate. ATP + Ammonia + HCO3- <=> ADP + Carbamoyl phosphate + H2O (R00150, EC 2.7.2.2). Catalysed by carbamate kinase: arcC1 (NCTC11923_01950).

Modules complete in this genome
- Serine biosynthesis, glycerate-3P => serine (M00020)
- Cysteine biosynthesis, serine => cysteine (M00021)
- Citrate cycle, first carbon oxidation, oxaloacetate => 2-oxoglutarate (M00010)
- Citrate cycle, second carbon oxidation, 2-oxoglutarate => oxaloacetate (M00011)
- Glycolysis, core module involving three-carbon compounds (M00002)
- Pentose phosphate pathway (Pentose phosphate cycle) (M00004)
- PRPP biosynthesis, ribose-5P => PRPP (M00005)
- Pentose phosphate pathway, oxidative phase, glucose-6P => ribulose-5P (M00006)
- Glycolysis (Embden-Meyerhof pathway), glucose => pyruvate (M00001)
- Pentose phosphate pathway, non-oxidative phase, fructose-6P => ribose-5P (M00007)
- Glycine cleavage system (M00621)
- Phosphate acetyltransferase-acetate kinase pathway, acetyl-CoA => acetate (M00579)
- Pyruvate oxidation, pyruvate => acetyl-CoA (M00307)
